Result_Y_pestis_iPC815 (ankueken/SCC): Purine and Pyrimidine Biosynthesis
Organism: an organism or community that the file does not name
24 reactions and 22 genes.

1. dihydroorotase, EC 3.5.2.3
   (S)-Dihydroorotate + H2O <=> N-Carbamoyl-L-aspartate + H+  (cytosol)
   Genes: YPO1587

2. orotate phosphoribosyltransferase, EC 2.4.2.10
   Diphosphate + Orotidine 5-phosphate <=> Orotate + 5-Phospho-alpha-D-ribose 1-diphosphate  (cytosol)
   Genes: YPO0045

3. glutamine phosphoribosyldiphosphate amidotransferase, EC 2.4.2.14
   5-Phospho-alpha-D-ribose 1-diphosphate + L-Glutamine + H2O => Diphosphate + 5-Phospho-beta-D-ribosylamine + L-Glutamate  (cytosol)
   Genes: YPO2772

4. phosphoribosylglycinamide synthase, EC 6.3.4.13
   Glycine + ATP + 5-Phospho-beta-D-ribosylamine <=> Phosphate + ADP + N1-(5-Phospho-D-ribosyl)glycinamide + H+  (cytosol)
   Genes: YPO3729

5. phosphoribosylglycinamide formyltransferase, EC 2.1.2.2
   10-Formyltetrahydrofolate + N1-(5-Phospho-D-ribosyl)glycinamide <=> 5;6;7;8-Tetrahydrofolate + N2-Formyl-N1-(5-phospho-D-ribosyl)glycinamide + H+  (cytosol)
   Genes: YPO2829

6. phosphoribosylformylglycinamidine synthase, EC 6.3.5.3
   ATP + L-Glutamine + H2O + N2-Formyl-N1-(5-phospho-D-ribosyl)glycinamide => Phosphate + 2-(Formamido)-N1-(5-phospho-D-ribosyl)acetamidine + ADP + L-Glutamate + H+  (cytosol)
   Genes: YPO2921

7. phosphoribosylaminoimidazole synthase, EC 6.3.3.1
   2-(Formamido)-N1-(5-phospho-D-ribosyl)acetamidine + ATP => Phosphate + 5-amino-1-(5-phospho-D-ribosyl)imidazole + ADP + 2 H+  (cytosol)
   Genes: YPO2828

8. phosphoribosylaminoimidazole carboxylase, EC 6.3.4.18
   Bicarbonate + 5-amino-1-(5-phospho-D-ribosyl)imidazole + ATP => Phosphate + ADP + 5-phosphoribosyl-5-carboxyaminoimidazole + H+  (cytosol)
   Genes: YPO3077

9. phosphoribosylaminoimidazole carboxylase (mutase rxn), EC 5.4.99.18
   5-amino-1-(5-phospho-D-ribosyl)imidazole-4-carboxylate <=> 5-phosphoribosyl-5-carboxyaminoimidazole  (cytosol)
   Genes: YPO3076

10. phosphoribosylaminoimidazolecarboxamide formyltransferase, EC 2.1.2.3
   5-Amino-1-(5-Phospho-D-ribosyl)imidazole-4-carboxamide + 10-Formyltetrahydrofolate <=> 5-Formamido-1-(5-phospho-D-ribosyl)imidazole-4-carboxamide + 5;6;7;8-Tetrahydrofolate  (cytosol)
   Genes: YPO3728

11. IMP cyclohydrolase, EC 2.1.2.3, 3.5.4.10
   IMP + H2O <=> 5-Formamido-1-(5-phospho-D-ribosyl)imidazole-4-carboxamide  (cytosol)
   Genes: YPO3728

12. GAR transformylase-T, EC 2.1.2, 2.1.2.-
   ATP + Formate + N1-(5-Phospho-D-ribosyl)glycinamide => Phosphate + ADP + N2-Formyl-N1-(5-phospho-D-ribosyl)glycinamide + H+  (cytosol)
   Genes: YPO1775

13. dihydroorotic acid (menaquinone-8)
   Menaquinone 8 + (S)-Dihydroorotate => Orotate + Menaquinol 8  (cytosol)
   Genes: YPO1415

14. dihydoorotic acid dehydrogenase (quinone8)
   Ubiquinone-8 + (S)-Dihydroorotate => Ubiquinol-8 + Orotate  (cytosol)
   Genes: YPO1415

15. CTP synthase (glutamine), EC 6.3.4.2
   UTP + ATP + L-Glutamine + H2O => Phosphate + ADP + CTP + L-Glutamate + 2 H+  (cytosol)
   Genes: YPO3377

16. aspartate carbamoyltransferase, EC 2.1.3.2
   L-Aspartate + Carbamoyl phosphate => Phosphate + N-Carbamoyl-L-aspartate + H+  (cytosol)
   Genes: YPO3589 and YPO3588

17. phosphoribosylaminoimidazolesuccinocarboxamide synthase
   L-Aspartate + ATP + 5-amino-1-(5-phospho-D-ribosyl)imidazole-4-carboxylate => Phosphate + ADP + (S)-2-[5-Amino-1-(5-phospho-D-ribosyl)imidazole-4-carboxamido]succinate + H+  (cytosol)
   Genes: YPO3059

18. adenylosuccinate lyase, EC 4.3.2.2
   (S)-2-[5-Amino-1-(5-phospho-D-ribosyl)imidazole-4-carboxamido]succinate <=> Fumarate + 5-Amino-1-(5-Phospho-D-ribosyl)imidazole-4-carboxamide  (cytosol)
   Genes: YPO1636

19. adenylsuccinate lyase, EC 4.3.2.2
   N6-(1;2-Dicarboxyethyl)-AMP <=> AMP + Fumarate  (cytosol)
   Genes: YPO1636

20. orotidine-5-phosphate decarboxylase, EC 4.1.1.23
   Orotidine 5-phosphate + H+ => UMP + CO2  (cytosol)
   Genes: YPO2227

21. IMP dehydrogenase, EC 1.1.1.205
   IMP + NAD+ + H2O => NADH + Xanthosine 5-phosphate + H+  (cytosol)
   Genes: YPO2871

22. GMP synthase, EC 6.3.5.2
   ATP + Xanthosine 5-phosphate + L-Glutamine + H2O => GMP + Diphosphate + AMP + L-Glutamate + 2 H+  (cytosol)
   Genes: YPO2870

23. GMP reductase, EC 1.7.1.7
   GMP + NADPH + 2 H+ => Ammonium + NADP+ + IMP  (cytosol)
   Genes: YPO3428

24. adenylosuccinate synthase, EC 6.3.4.4
   GTP + L-Aspartate + IMP => Phosphate + GDP + N6-(1;2-Dicarboxyethyl)-AMP + 2 H+  (cytosol)
   Genes: YPO0378